163665.0 (lanl/friendlyNets): Thiamine metabolism
Organism: Dysgonomonas mossii
9 reactions and 6 genes.
The model file names no subsystems; reactions are grouped by the subsystem or pathway that their identifiers have in BiGG, VMH, KEGG or MetaCyc, so a group may be only a fragment of its pathway.

- Thiamin + ATP → TPP + AMP + H+ in the cytosol. ATP:thiamine diphosphotransferase (EC 2.7.6.2), encoded by MBN9300342.1.
- H2O + Thiamin → 4-Methyl-5--2-hydroxyethyl-thiazole + H+ + Toxopyrimidine in the cytosol. Thiamin hydrolase (EC 3.5.99.2), encoded by MBN9303392.1.
- Toxopyrimidine + ATP → 4-Amino-5-phosphomethyl-2-methylpyrimidine + ADP + H+ in the cytosol. ATP:4-amino-5-hydroxymethyl-2-methylpyrimidine 5-phosphotransferase (EC 2.7.1.49), encoded by MBN9303391.1.
- ATP + H+ + 4-Amino-5-phosphomethyl-2-methylpyrimidine → 4-Amino-2-methyl-5-diphosphomethylpyrimidine + ADP in the cytosol. ATP:4-amino-2-methyl-5-phosphomethylpyrimidine phosphotransferase (EC 2.7.4.7), encoded by MBN9303391.1.
- 4-Methyl-5--2-phosphoethyl-thiazole + 4-Amino-2-methyl-5-diphosphomethylpyrimidine → PPi + Thiamine phosphate in the cytosol. 2-methyl-4-amino-5-hydroxymethylpyrimidine-diphosphate:4-methyl-5-(2-phosphoethyl)-thiazole 2-methyl-4-aminopyridine-5-methenyltransferase (EC 2.5.1.3), no gene assigned.
- Thiamine phosphate + ATP + H+ → ADP + TPP in the cytosol. ATP:thiamin-phosphate phosphotransferase (EC 2.7.4.16), encoded by MBN9302914.1.
- Toxopyrimidine → AIR in the cytosol. rxn02485, no gene assigned.
- ATP + 4-Methyl-5--2-hydroxyethyl-thiazole → 4-Methyl-5--2-phosphoethyl-thiazole + ADP + H+ in the cytosol. ATP:4-methyl-5-(2-hydroxyethyl)-thiazole 2-phosphotransferase (EC 2.7.1.50), encoded by MBN9303393.1.
- Pyruvate + H+ + Glyceraldehyde3-phosphate → CO2 + 1-deoxy-D-xylulose5-phosphate in the cytosol. 1-Deoxy-D-xylulose-5-phosphate pyruvate-lyase (carboxylating) (EC 2.2.1.7), encoded by MBN9301031.1.

Genes: MBN9303391.1, MBN9300342.1, MBN9303392.1, MBN9301031.1, MBN9303393.1, MBN9302914.1